Folate biosynthesis in Nitrosococcus watsoni (strain C-113)
Subsystem of Path2Models BMID000000141371, a genome-scale metabolic model of Nitrosococcus watsoni (strain C-113). It holds 26 reactions and 27 genes.
The model assigns no subsystems; reactions are grouped by the KEGG pathway of their KEGG reaction, so a group may be only a fragment of its pathway. Arrows are two-way because the pipeline did not curate directions.

1. dihydrofolate:NAD+ oxidoreductase (MNXR14999_i), EC 1.5.1.3
   H(+) + NADH(2-) + folate <-> dihydrofolate(2-) + NAD(+)  (intracellular)
   Genes: Nwat_0333

2. 5,6,7,8-tetrahydrofolate:NAD+ oxidoreductase (MNXR14705_i), EC 1.5.1.3
   H(+) + NADH(2-) + dihydrofolate(2-) <-> (6S)-5,6,7,8-tetrahydrofolate + NAD(+)  (intracellular)
   Genes: Nwat_0333

3. 5,6,7,8-tetrahydrofolate:NAD+ oxidoreductase (MNXR14706_i), EC 1.5.1.3
   2 H(+) + 2 NADH(2-) + folate <-> (6S)-5,6,7,8-tetrahydrofolate + 2 NAD(+)  (intracellular)
   Genes: Nwat_0333

4. 5,6,7,8-tetrahydrofolate:NADP+ oxidoreductase (MNXR1561_i), EC 1.5.1.3
   H(+) + dihydrofolate(2-) + NADPH <-> NADP(+) + (6S)-5,6,7,8-tetrahydrofolate  (intracellular)
   Genes: Nwat_0333 or MetaCyc_GHXU_339_MONOMER

5. dihydrofolate:NADP+ oxidoreductase (MNXR2269_i), EC 1.5.1.3
   H(+) + NADPH + folate <-> dihydrofolate(2-) + NADP(+)  (intracellular)
   Genes: Nwat_0333

6. 7,8-dihydropteroate:L-glutamate ligase (ADP-forming) (MNXR32670_i), EC 6.3.2.12, 6.3.2.17
   H(+) + dihydrofolate(2-) + ADP + phosphate <-> ATP + L-glutamate + 7,8-dihydropteroate  (intracellular)
   Genes: Nwat_2008 or MetaCyc_GHXU_2048_MONOMER

7. 2-amino-4-hydroxy-6-hydroxymethyl-7,8-dihydropteridine-diphosphate:4-aminobenzoate 2-amino-4-hydroxydihydropteridine-6-methenyltransferase (MNXR55231_i), EC 2.5.1.15
   2-Amino-4-hydroxy-6-hydroxymethyl-7,8-dihydropteridine diphosphate + 4-aminobenzoate <-> diphosphate(3-) + 7,8-dihydropteroate  (intracellular)
   Genes: Nwat_0552 or MetaCyc_GHXU_562_MONOMER

8. 2-amino-4-hydroxy-6-hydroxymethyl-7,8-dihydropteridine:4-aminobenzoate 2-amino-4-hydroxydihydropteridine-6-methenyltransferase (MNXR1587_i), EC 2.5.1.15
   H2O + 7,8-dihydropteroate <-> 4-aminobenzoate + 2-amino-6-(hydroxymethyl)-7,8-dihydropteridin-4-ol  (intracellular)
   Genes: Nwat_0552

9. ATP:2-amino-4-hydroxy-6-hydroxymethyl-7,8-dihydropteridine 6'-pyrophosphotransferase (MNXR55638_i), EC 2.7.6.3
   H(+) + 2-Amino-4-hydroxy-6-hydroxymethyl-7,8-dihydropteridine diphosphate + AMP <-> ATP + 2-amino-6-(hydroxymethyl)-7,8-dihydropteridin-4-ol  (intracellular)
   Genes: Nwat_0036 or Nwat_0751 or MetaCyc_GHXU_36_MONOMER or MetaCyc_GHXU_766_MONOMER

10. 2-amino-4-hydroxy-6-(D-erythro-1,2,3-trihydroxypropyl)-7,8-dihydropteridine glycolaldehyde-lyase (MNXR1567_i), EC 4.1.2.25
   7,8-dihydroneopterin <-> glycolaldehyde + 2-amino-6-(hydroxymethyl)-7,8-dihydropteridin-4-ol  (intracellular)
   Genes: Nwat_0037 or MetaCyc_GHXU_37_MONOMER

11. 4-amino-4-deoxychorismate pyruvate-lyase (MNXR467_i), EC 4.1.3.38
   H(+) + pyruvate + 4-aminobenzoate <-> 4-amino-4-deoxychorismate(1-)  (intracellular)
   Genes: Nwat_1457 or MetaCyc_GHXU_1487_MONOMER or MetaCyc_GHXU_1488_MONOMER

12. chorismate:L-glutamine aminotransferase (MNXR30623_i), EC 2.6.1.85
   chorismate(2-) + L-glutamine zwitterion <-> 4-amino-4-deoxychorismate(1-) + L-glutamate  (intracellular)
   Genes: Nwat_0353 or MetaCyc_GHXU_874_MONOMER or MetaCyc_GHXU_1726_MONOMER or MetaCyc_GHXU_359_MONOMER

13. Tetrahydrofolyl-[Glu](n):L-glutamate gamma-ligase (ADP-forming) (MNXR36005_i), EC 6.3.2.17
   Tetrahydrofolyl-[Glu](n) + ATP + L-glutamate <-> Tetrahydrofolyl-[Glu](n) + ADP + phosphate  (intracellular)
   Genes: Nwat_2008

14. Tetrahydrofolate:L-glutamate gamma-ligase (ADP-forming) (MNXR55940_i), EC 6.3.2.17
   ATP + (6S)-5,6,7,8-tetrahydrofolate + L-glutamate <-> a tetrahydrofolate-glutamate + ADP + phosphate  (intracellular)
   Genes: Nwat_2008

15. R04638 (MNXR1717_i), EC 3.6.1.-, 3.6.1.n4
   H2O + 7,8-dihydroneopterin 3'-triphosphate(4-) <-> H(+) + diphosphate(3-) + 7,8-dihydroneopterin 3'-phosphate(2-)  (intracellular)

16. R04621 (MNXR1716_i), EC 3.6.1.-
   phosphate + 7,8-dihydroneopterin <-> 7,8-dihydroneopterin 3'-phosphate(2-) + H2O  (intracellular)

17. 5,6,7,8-tetrahydrofolate:NADP+ oxidoreductase (MNXR14707_i), EC 1.5.1.3
   2 H(+) + 2 NADPH + folate <-> 2 NADP(+) + (6S)-5,6,7,8-tetrahydrofolate  (intracellular)
   Genes: Nwat_0333

18. 7-aminomethyl-7-carbaguanine:NADP+ oxidoreductase (MNXR8748_i), EC 1.7.1.13
   3 H(+) + 7-cyano-7-deazaguanine + 2 NADPH <-> 7-ammoniomethyl-7-deazaguanine + 2 NADP(+)  (intracellular)
   Genes: Nwat_1430 or MetaCyc_GHXU_1457_MONOMER

19. GTP 8,9-hydrolase (MNXR59148_i), EC 3.5.4.16
   H(+) + H2O + GTP <-> Formamidopyrimidine nucleoside triphosphate  (intracellular)
   Genes: Nwat_1691

20. formamidopyrimidine nucleoside triphosphate amidohydrolase (MNXR59764_i), EC 3.5.4.16
   H2O + Formamidopyrimidine nucleoside triphosphate <-> 2 H(+) + formate + triaminopyrimidine triphosphate  (intracellular)
   Genes: Nwat_1691

21. 2,5-Diaminopyrimidine nucleoside triphosphate mutase (MNXR59765_i), EC 3.5.4.16
   H(+) + triaminopyrimidine triphosphate <-> 2,5-Diamino-6-(5'-triphosphoryl-3',4'-trihydroxy-2'-oxopentyl)- amino-4-oxopyrimidine  (intracellular)
   Genes: Nwat_1691

22. 2-Amino-4-hydroxy-6-(erythro-1,2,3-trihydroxypropyl) dihydropteridine triphosphate hydrolase (MNXR59688_i), EC 3.5.4.16
   H(+) + H2O + 7,8-dihydroneopterin 3'-triphosphate(4-) <-> 2,5-Diamino-6-(5'-triphosphoryl-3',4'-trihydroxy-2'-oxopentyl)- amino-4-oxopyrimidine  (intracellular)
   Genes: Nwat_1691

23. 7-carboxy-7-carbaguanine:ammonia ligase (ADP-forming) (MNXR19155_i), EC 6.3.4.20
   H(+) + H2O + 7-cyano-7-deazaguanine + ADP + phosphate <-> NH4(+) + ATP + 7-carboxy-7-deazaguanine  (intracellular)
   Genes: Nwat_0139

24. 6-carboxy-5,6,7,8-tetrahydropterin ammonia-lyase (MNXR61298_i), EC 4.3.99.3
   H(+) + 6-carboxy-5,6,7,8-tetrahydropterin <-> NH4(+) + 7-carboxy-7-deazaguanine  (intracellular)
   Genes: Nwat_0138

25. 2-amino-4-hydroxy-6-(erythro-1,2,3-trihydroxypropyl) dihydropteridine triphosphate lyase (MNXR4511_i), EC 4.2.3.12
   H(+) + triphosphate(4-) + 6-pyruvoyl-5,6,7,8-tetrahydropterin <-> H(+) + 7,8-dihydroneopterin 3'-triphosphate(4-)  (intracellular)
   Genes: Nwat_1061 or MetaCyc_GHXU_1085_MONOMER or MetaCyc_GHXU_1992_MONOMER

26. 7,8-dihydroneopterin 3'-triphosphate acetaldehyde-lyase (6-carboxy-5,6,7,8-tetrahydropterin and triphosphate-forming) (MNXR19140_i), EC 4.1.2.50
   H(+) + H2O + 7,8-dihydroneopterin 3'-triphosphate(4-) <-> 2 H(+) + 6-carboxy-5,6,7,8-tetrahydropterin + triphosphate(4-) + acetaldehyde  (intracellular)
   Genes: Nwat_1061

Genes: Nwat_0333, MetaCyc_GHXU_339_MONOMER, Nwat_0353, MetaCyc_GHXU_874_MONOMER, MetaCyc_GHXU_1726_MONOMER, MetaCyc_GHXU_359_MONOMER, Nwat_1457, MetaCyc_GHXU_1487_MONOMER, MetaCyc_GHXU_1488_MONOMER, Nwat_2008, MetaCyc_GHXU_2048_MONOMER, Nwat_0552, MetaCyc_GHXU_562_MONOMER, Nwat_0036, Nwat_0751, MetaCyc_GHXU_36_MONOMER, MetaCyc_GHXU_766_MONOMER, Nwat_0037, MetaCyc_GHXU_37_MONOMER, Nwat_1691, Nwat_1061, MetaCyc_GHXU_1085_MONOMER, MetaCyc_GHXU_1992_MONOMER, Nwat_0138, Nwat_0139, Nwat_1430, MetaCyc_GHXU_1457_MONOMER